One subsystem of target_model_Cluster34_linaridin_t1pks (kaist-sbml/gem), a genome-scale metabolic model of an organism or community that the file does not name: 7 reactions and 22 genes.

1. L-alanine dehydrogenase, EC 1.4.1.1
   NAD+ + L-Alanine + H2O -> H+ + NADH + Pyruvate + Ammonium  (cytoplasm)
   Genes: SAP1_RS33545

2. L-alanine transaminase, EC 2.6.1.2
   L-Alanine + 2-Oxoglutarate <-> L-Glutamate + Pyruvate  (cytoplasm)
   Genes: SAP1_RS17065 or SAP1_RS25410 or SAP1_RS10605

3. 3-Aminopropanoate:2-oxoglutarate aminotransferase
   2-Oxoglutarate + beta-Alanine <-> L-Glutamate + Malonate semialdehyde  (cytoplasm)
   Genes: SAP1_RS23595 or SAP1_RS11990 or SAP1_RS10325 or SAP1_RS36625 or SAP1_RS17755 or SAP1_RS13505 or SAP1_RS12905 or SAP1_RS34840 or SAP1_RS08745 or SAP1_RS13645 or SAP1_RS36875 or SAP1_RS23595 or SAP1_RS11990 or SAP1_RS10325 or SAP1_RS36625 or SAP1_RS17755 or SAP1_RS13505 or SAP1_RS12905 or SAP1_RS08745 or SAP1_RS13645 or SAP1_RS36875 or SAP1_RS36525

4. aspartate transaminase, EC 2.6.1.1
   L-Aspartate + 2-Oxoglutarate <-> L-Glutamate + Oxaloacetate  (cytoplasm)
   Genes: SAP1_RS17065 or SAP1_RS23410 or SAP1_RS25410 or SAP1_RS10605

5. alanine racemase, EC 5.1.1.1
   L-Alanine <-> D-Alanine  (cytoplasm)
   Genes: SAP1_RS25710

6. asparagine synthase (glutamine-hydrolysing), EC 6.3.5.4
   ATP + H2O + L-Aspartate + L-Glutamine -> H+ + Diphosphate + L-Glutamate + AMP + L-Asparagine  (cytoplasm)
   Genes: SCO0386

7. L-aspartate oxidase, EC 1.4.3.16, 1.4.3.2
   L-Aspartate + O2 + H2O -> Oxaloacetate + Ammonium + Hydrogen peroxide  (cytoplasm)
   Genes: SAP1_RS24285 or SAP1_RS17635 or SAP1_RS16530

Genes: SAP1_RS33545, SAP1_RS25710, SAP1_RS17065, SAP1_RS25410, SAP1_RS10605, SAP1_RS23595, SAP1_RS11990, SAP1_RS10325, SAP1_RS36625, SAP1_RS17755, SAP1_RS13505, SAP1_RS12905, SAP1_RS34840, SAP1_RS08745, SAP1_RS13645, SAP1_RS36875, SAP1_RS36525, SCO0386, SAP1_RS24285, SAP1_RS17635, SAP1_RS16530, SAP1_RS23410

Subsystem: Alanine and Aspartate Metabolism